Evidenced-Zma-Model_SEED_model (cropsinsilico/tissue-specific-FBA-models): Linoleic acid metabolism
Organism: Zea mays
4 reactions and 15 genes.
The model file names no subsystems; reactions are grouped by the subsystem or pathway that their identifiers have in BiGG, VMH, KEGG or MetaCyc, so a group may be only a fragment of its pathway.

1. Linoleate:oxygen 13-oxidoreductase, EC 1.13.11.12
   O2 + Linoleate -> 13(S)-HPODE  (cytosol_0)
   Genes: GRMZM2G070092_T01.CDS or GRMZM2G104843_T02.CDS or GRMZM2G017616_T02.CDS or GRMZM2G017616_T01.CDS or GRMZM2G104843_T01.CDS or GRMZM2G070092_T02.CDS

2. Carotene oxidase d0, EC 1.13.11.12
   O2 + Linoleate -> 13(S)-HPODE  (plastid_0)
   Genes: GRMZM2G070092_T01.CDS or GRMZM2G104843_T02.CDS or GRMZM2G017616_T02.CDS or GRMZM2G017616_T01.CDS or GRMZM2G104843_T01.CDS or GRMZM2G070092_T02.CDS

3. Linoleate:oxygen 9-oxidoreductase, EC 1.13.11.58
   O2 + Linoleate -> 9(S)-HPOD  (cytosol_0)
   Genes: GRMZM2G156861_T02.CDS or GRMZM2G109056_T01.CDS or GRMZM2G102760_T03.CDS or GRMZM2G156861_T03.CDS or GRMZM2G102760_T02.CDS or GRMZM2G156861_T01.CDS or GRMZM2G109130_T01.CDS or GRMZM2G109130_T02.CDS or GRMZM2G102760_T01.CDS

4. linoleate 9-lipoxygenase d0, EC 1.13.11.58
   O2 + Linoleate -> 9(S)-HPOD  (plastid_0)
   Genes: GRMZM2G109056_T01.CDS